Lipoic acid metabolism - Bifidobacterium longum subsp. longum JDM301
KEGG pathway bll00785
Organism: Bifidobacterium longum subsp. longum JDM301 (Prokaryotes > Bacteria > Actinomycetota > Bifidobacterium)
Derived from the reference map by orthology, which does not show that the pathway is active here.
Class: Metabolism > Metabolism of cofactors and vitamins

Reactions
  Enzyme N6-(dihydrolipoyl)lysine <=> Enzyme N6-(lipoyl)lysine. Enzyme N6-(dihydrolipoyl)lysine + NAD+ <=> Enzyme N6-(lipoyl)lysine + NADH + H+ (R07618, EC 1.8.1.4). Catalysed by dihydrolipoyl dehydrogenase: BLJ_0626.
  Dihydrolipoylprotein <=> Lipoylprotein. Dihydrolipoylprotein + NAD+ <=> Lipoylprotein + NADH + H+ (R03815, EC 1.8.1.4). Catalysed by dihydrolipoyl dehydrogenase: BLJ_0626.
  (R)-Lipoate => Lipoyl-AMP. ATP + (R)-Lipoate <=> Diphosphate + Lipoyl-AMP (R07770, EC 6.3.1.20). Catalysed by lipoate---protein ligase: BLJ_0447.
  Octanoic acid => [Lipoyl-carrier protein E2]-N6-octanoyl-L-lysine. ATP + Octanoic acid + Lipoyl-carrier protein E2 <=> [Lipoyl-carrier protein E2]-N6-octanoyl-L-lysine + AMP + Diphosphate (R12429, EC 6.3.1.20). Catalysed by lipoate---protein ligase: BLJ_0447.
  (R)-Lipoate => Lipoylprotein. ATP + (R)-Lipoate + Glycine cleavage system H <=> Lipoylprotein + AMP + Diphosphate (R12433, EC 6.3.1.20). Catalysed by lipoate---protein ligase: BLJ_0447.
  Dihydrolipoate => Dihydrolipoyl-AMP. ATP + Dihydrolipoate <=> Dihydrolipoyl-AMP + Diphosphate (R12434). Catalysed by lipoate---protein ligase: BLJ_0447.
  (R)-Lipoate => Enzyme N6-(lipoyl)lysine. ATP + (R)-Lipoate + Lipoyl-carrier protein E2 <=> Enzyme N6-(lipoyl)lysine + AMP + Diphosphate (R12449, EC 6.3.1.20). Catalysed by lipoate---protein ligase: BLJ_0447.

Other genes on the map
  BLJ_0443: glycine cleavage system H protein [K02437]
